One subsystem of Result_T_maritima_iTZ479 (ankueken/SCC), a genome-scale metabolic model of Thermotoga maritima MSB8: 20 reactions and 13 genes.

- ATP + D-Glucose → ADP + D-Glucose 6-phosphate + H+ in the cytosol. hexokinase (D-glucose:ATP) (EC 2.7.1.1, 2.7.1.2), encoded by TM_1469.
- D-Glucose 6-phosphate → D-Fructose 6-phosphate in the cytosol. glucose-6-phosphate isomerase (EC 5.3.1.9), encoded by TM_1385.
- ATP + D-Fructose 6-phosphate → ADP + D-Fructose 1,6-bisphosphate + H+ in the cytosol. phosphofructokinase (EC 2.7.1.11), encoded by TM_0209.
- D-Fructose 1,6-bisphosphate → Dihydroxyacetone phosphate + Glyceraldehyde 3-phosphate in the cytosol. fructose-bisphosphate aldolase (EC 4.1.2.13), encoded by TM_0273.
- Dihydroxyacetone phosphate + Glyceraldehyde 3-phosphate → D-Fructose 1,6-bisphosphate in the cytosol. fructose-bisphosphate aldolase (EC 4.1.2.13), encoded by TM_0273.
- D-Fructose 1,6-bisphosphate + H2O → D-Fructose 6-phosphate + Phosphate in the cytosol. fructose-bisphosphatase (EC 3.1.3.11), encoded by TM_1415.
- D-Fructose 6-phosphate + Diphosphate → D-Fructose 1,6-bisphosphate + H+ + Phosphate in the cytosol. phosphofructokinase (ppi-dependent (EC 2.7.1.90), encoded by TM_0289.
- D-Fructose 6-phosphate → D-Glucose 6-phosphate in the cytosol. glucose-6-phosphate isomerase (EC 5.3.1.9), encoded by TM_1385.
- Dihydroxyacetone phosphate → Glyceraldehyde 3-phosphate in the cytosol. triose-phosphate isomerase (EC 5.3.1.1), encoded by TM_0689.
- Glyceraldehyde 3-phosphate + NAD+ + Phosphate → 3-Phospho-D-glyceroyl phosphate + H+ + NADH in the cytosol. glyceraldehyde-3-phosphate dehydrogenase (EC 1.2.1.12, 1.2.1.59), encoded by TM_0688.
- 3-Phospho-D-glyceroyl phosphate + H+ + NADH → Glyceraldehyde 3-phosphate + NAD+ + Phosphate in the cytosol. glyceraldehyde-3-phosphate dehydrogenase (EC 1.2.1.12, 1.2.1.59), encoded by TM_0688.
- Glyceraldehyde 3-phosphate → Dihydroxyacetone phosphate in the cytosol. triose-phosphate isomerase (EC 5.3.1.1), encoded by TM_0689.
- 3-Phospho-D-glyceroyl phosphate + ADP → 3-Phospho-D-glycerate + ATP in the cytosol. phosphoglycerate kinase (EC 2.7.2.3), encoded by TM_0689.
- 3-Phospho-D-glycerate + ATP → 3-Phospho-D-glyceroyl phosphate + ADP in the cytosol. phosphoglycerate kinase (EC 2.7.2.3), encoded by TM_0689.
- 3-Phospho-D-glycerate → D-Glycerate 2-phosphate in the cytosol. phosphoglycerate mutase (EC 5.4.2.1, 5.4.2.11, 5.4.2.12), encoded by TM_1774 or TM_1374.
- D-Glycerate 2-phosphate → H2O + Phosphoenolpyruvate in the cytosol. enolase (EC 4.2.1.11), encoded by TM_0877.
- H2O + Phosphoenolpyruvate → D-Glycerate 2-phosphate in the cytosol. enolase (EC 4.2.1.11), encoded by TM_0877.
- D-Glycerate 2-phosphate → 3-Phospho-D-glycerate in the cytosol. phosphoglycerate mutase (EC 5.4.2.1, 5.4.2.11, 5.4.2.12), encoded by TM_1774 or TM_1374.
- ADP + H+ + Phosphoenolpyruvate → ATP + Pyruvate in the cytosol. pyruvate kinase (EC 2.7.1.40), encoded by TM_0208.
- ATP + Phosphate + Pyruvate → AMP + H+ + Phosphoenolpyruvate + Diphosphate in the cytosol. Pyruvate,phosphate dikinase. (EC 2.7.9.1), encoded by TM_0272.

Subsystem: Glycolysis/Gluconeogenesis